One subsystem of panAsp_v3 (panAsp-GEM), a genome-scale metabolic model of Aspergillus: 9 reactions and 21 genes.

- alpha-D-glucose 6-phosphate + UDP-glucose → alpha,alpha'-trehalose 6-phosphate + UDP in the cytoplasm. Alpha, alpha -trehalose-phosphate synthase (UDP-forming) (EC 2.4.1.15), encoded by cluster_3686 and cluster_3686 and cluster_2679 and cluster_2577 and cluster_11325 and cluster_2638 and cluster_2729.
- H2O + alpha,alpha'-trehalose 6-phosphate → phosphate + alpha,alpha-trehalose in the cytoplasm. Trehalose-phosphatase (EC 3.1.3.12), encoded by cluster_2577.
- H2O + alpha,alpha-trehalose → 2 D-glucose in the cytoplasm. Trehalase (EC 3.2.1.28), encoded by cluster_3892.
- alpha,alpha-trehalose ⇌ maltose in the cytoplasm. Trehalose synthase (EC 5.4.99.16), encoded by cluster_3901.
- H2O + maltose → 2 alpha-D-glucose in the cytoplasm. Alpha-glucosidase (EC 3.2.1.20), encoded by cluster_3028 or cluster_569 or cluster_6354.
- H2O + alpha,alpha-trehalose → 2 D-glucose in the extracellular. Trehalase (EC 3.2.1.28), encoded by cluster_496.
- H2O + maltose → 2 alpha-D-glucose in the extracellular. Alpha-glucosidase (EC 3.2.1.20), encoded by cluster_254 or cluster_808.
- H2O + lactose → D-galactose + alpha-D-glucose in the extracellular. Beta-galactosidase (EC 3.2.1.23), encoded by cluster_1299 or cluster_1421 or cluster_2143 or cluster_2192 or cluster_231.
- H2O + lactose → D-galactose + alpha-D-glucose in the cytoplasm. Beta-galactosidase (EC 3.2.1.23), encoded by cluster_1533 or cluster_259.

Subsystem: Disaccharide metabolism (Trehalose, Maltose, Lactose)